43771.9 (emmamglass/PATHGENN): Terpenoid backbone biosynthesis
Organism: Corynebacterium urealyticum
14 reactions and 11 genes.
The model file names no subsystems; reactions are grouped by the subsystem or pathway that their identifiers have in BiGG, VMH, KEGG or MetaCyc, so a group may be only a fragment of its pathway.
Identifiers like cur:cu0831 are KEGG genes, often of other species, which seem to stand in for this genome's matching genes.

reaction | equation | compartment | EC | gene rule | PMID
rxn19646_c: 1-Deoxy-D-xylulose-5-phosphate isomeroreductase | 2-C-methyl-D-erythritol4-phosphate + NADP <=> NADPH + H+ + 1-deoxy-D-xylulose5-phosphate | cytosol | 1.1.1.267 | cur:cu0831 | -
rxn03907_c: CTP: 2-C-Methyl-D-erythritol 4-phosphate cytidylyltransferase | 2-C-methyl-D-erythritol4-phosphate + CTP => 4--cytidine5-diphospho-2-C-methyl-D-erythritol + PPi | cytosol | 2.7.7.60 | - | -
rxn27525_c: Cdp-Me Kinase | 4--cytidine5-diphospho-2-C-methyl-D-erythritol + ATP <=> ADP + H+ + 2-phospho-4--cytidine5-diphospho-2-C-methyl-D-erythritol | cytosol | 2.7.1.148 | cur:cu0564 | -
rxn03910_c: 2-Phospho-4-(Cytidine 5'-Diphospho)-2-C-Methyl-D-Erythritol Cmp-Lyase (Cyclizing) | 2-phospho-4--cytidine5-diphospho-2-C-methyl-D-erythritol => 2-C-methyl-D-erythritol2-4-cyclodiphosphate + CMP | cytosol | 4.6.1.12 | - | -
rxn32619_c: (E)-4-hydroxy-3-methylbut-2-en-1-yl-diphosphate:oxidized ferredoxin | 2-C-methyl-D-erythritol2-4-cyclodiphosphate + 2 H+ + 2 Reducedferredoxin <=> H2O + 1-Hydroxy-2-methyl-2-butenyl 4-diphosphate + 2 Oxidizedferredoxin | cytosol | 1.17.7.1 | cur:cu0833 | -
rxn26481_c: (E)-4-hydroxy-3-methylbut-2-en-1-yl diphosphate reductase | 1-Hydroxy-2-methyl-2-butenyl 4-diphosphate + NADH + H+ => DMAPP + H2O + NAD | cytosol | 1.17.1.2 | sth:STH1670 or cur:cu0618 or mtho:MOTHE_c13140 | -
rxn38135_c: (2E,6E)-farnesyl diphosphate synthetase | Isopentenyldiphosphate + DMAPP => PPi + H+ + Geranyldiphosphate | cytosol | 2.5.1.1 | cur:cu1219 | -
rxn14126_c: Z-farnesyl diphosphate synthase | Isopentenyldiphosphate + Geranyldiphosphate => (2Z,6E)-Farnesyl diphosphate + PPi + H+ | cytosol | 2.5.1.68 | cur:cu0602 | -
rxn38104_c: (2E,6E)-farnesyl diphosphate synthase | Isopentenyldiphosphate + Geranyldiphosphate => PPi + H+ + Farnesyldiphosphate | cytosol | 2.5.1.10 | cur:cu1219 | -
rxn29019_c: Heppp Synthase | Farnesyldiphosphate + 4 Isopentenyldiphosphate => all-trans-Heptaprenyl diphosphate + 4 PPi + 4 H+ | cytosol | 2.5.1.30 | cur:cu0265 | -
rxn38099_c: Trans,Trans-Farnesyl-Diphosphate:Isopentenyl-Diphosphate Farnesyltranstransferase | Isopentenyldiphosphate + Farnesyldiphosphate => PPi + H+ + Geranylgeranyl diphosphate | cytosol | 2.5.1.29 | cur:cu1219 | -
rxn19956_c: (E)-4-hydroxy-3-methylbut-2-en-1-yl diphosphate reductase | NADPH + H+ + 1-Hydroxy-2-methyl-2-butenyl 4-diphosphate => H2O + NADP + Isopentenyldiphosphate | cytosol | 1.17.1.2 | sth:STH1670 or cur:cu0618 or mtho:MOTHE_c13140 | -
rxn32376_c: Di-Trans,Poly-Cis-Decaprenyl-Diphosphate:Isopentenyl-Diphosphate | trans,trans,cis-Geranylgeranyl diphosphate + 7 Isopentenyldiphosphate => 7 PPi + 7 H+ + Bactoprenyl diphosphate | cytosol | 2.5.1.31 | cur:cu1326 | -
rxn28646_c: 2-C-methyl-D-erythritol 2,4-cyclodiphosphate synthase | CMP + 2-C-methyl-D-erythritol2-4-cyclodiphosphate => 2-phospho-4--cytidine5-diphospho-2-C-methyl-D-erythritol | cytosol | 4.6.1.12 | cur:cu1674 | -

Genes: cur:cu0602, sth:STH1670, cur:cu0618, mtho:MOTHE_c13140, cur:cu0833, cur:cu0265, cur:cu1674, cur:cu1326, cur:cu1219, cur:cu0564, cur:cu0831